# Phosphatidylcholine Biosynthesis PC(24:0/24:1(15Z)) (SMP0070415, PW071431)

Organism: Mus musculus
Category: Metabolite Pathway / Metabolic
Propagated by homology from PW015897

## Summary
Phosphatidylcholines (PC) are a class of phospholipids that incorporate a phosphocholine headgroup into a diacylglycerol backbone. They are the most abundant phospholipid in eukaryotic cell membranes and has both structural and signalling roles. In eukaryotes, there exist two phosphatidylcholine biosynthesis pathways: the Kennedy pathway and the methylation pathway. The Kennedy pathway begins with the direct phosphorylation of free choline into phosphocholine followed by conversion into CDP-choline and subsequently phosphatidylcholine. It is the major synthesis route in animals. The methylation pathway involves the 3 successive methylations of phosphatidylethanolamine to form phosphatidylcholine. The first reaction of the Kennedy pathway involves the cytosol-localized enzyme choline/ethanolamine kinase catalyzing the conversion of choline into phosphocholine. Second, choline-phosphate cytidylyltransferase, localized to the endoplasmic reticulum membrane, catalyzes the conversion of phosphocholine to CDP-choline. Last, choline/ethanolaminephosphotransferase catalyzes phosphatidylcholine biosynthesis from CDP-choline. It requires either magnesium or manganese ions as cofactors. A parallel Kennedy pathway forms phosphatidylethanolamine from ethanolamine - the only difference being a different enzyme, ethanolamine-phosphate cytidylyltransferase, catalyzing the second step. Phosphatidylethanolamine is also synthesized from phosphatidylserine in the mitochondrial membrane by phosphatidylserine decarboxylase. Phosphatidylethanolamine funnels into the methylation pathway in which phosphatidylethanolamine N-methyltransferase (PEMT) then catalyzes three sequential N-methylation steps to convert phosphatidylethanolamine to phosphatidylcholine. PEMT uses S-adenosyl-L-methionine as a methyl donor.

## Steps
1. PS(24:0/24:1(15Z)) => PE(24:0/24:1(15Z)) + Carbon dioxide; catalysed by Phosphatidylserine decarboxylase proenzyme, mitochondrial (Pisd)
2. Transport: PE(24:0/24:1(15Z)) [Mitochondrial Inner Membrane] => PE(24:0/24:1(15Z)) [Mitochondrial membrane]
3. Transport: PE(24:0/24:1(15Z)) [Endoplasmic Reticulum Membrane] => PE(24:0/24:1(15Z)) [Mitochondrial membrane]
4. PE(24:0/24:1(15Z)) + S-Adenosylmethionine => S-Adenosylhomocysteine + PE-NMe(24:0/24:1(15Z)); catalysed by Phosphatidylethanolamine N-methyltransferase (Pemt)
5. PE-NMe(24:0/24:1(15Z)) + S-Adenosylmethionine => S-Adenosylhomocysteine + PE-NMe2(24:0/24:1(15Z)); catalysed by Phosphatidylethanolamine N-methyltransferase (Pemt); EC 2.1.1.71
6. PE-NMe2(24:0/24:1(15Z)) + S-Adenosylmethionine => S-Adenosylhomocysteine + PC(24:0/24:1(15Z)); catalysed by Phosphatidylethanolamine N-methyltransferase (Pemt); EC 2.1.1.71
7. Transport: PC(24:0/24:1(15Z)) [Endoplasmic Reticulum Membrane] => PC(24:0/24:1(15Z)) [Mitochondrial membrane]
8. Ethanolamine + Adenosine triphosphate => Adenosine diphosphate + Hydrogen Ion + O-Phosphoethanolamine; catalysed by Choline kinase alpha (Chka); EC 2.7.1.82
9. Cytidine triphosphate + O-Phosphoethanolamine => CDP-Ethanolamine + Pyrophosphate; catalysed by Ethanolamine-phosphate cytidylyltransferase (Pcyt2); EC 2.7.7.14
10. CDP-Ethanolamine + DG(24:0/24:1(15Z)/0:0) => Cytidine monophosphate + PE(24:0/24:1(15Z)); catalysed by Choline/ethanolaminephosphotransferase 1 (Cept1)
11. Choline + Adenosine triphosphate => Adenosine diphosphate + Phosphorylcholine; catalysed by Choline kinase alpha (Chka)
12. Cytidine triphosphate + Phosphorylcholine => CDP-Choline + Pyrophosphate; catalysed by Choline-phosphate cytidylyltransferase A (Pcyt1a); EC 2.7.7.15
13. DG(24:0/24:1(15Z)/0:0) + CDP-Choline => Cytidine monophosphate + PC(24:0/24:1(15Z)) + Hydrogen Ion; catalysed by Choline/ethanolaminephosphotransferase 1 (Cept1)

## Proteins
Choline-phosphate cytidylyltransferase A (Pcyt1a, P49586); Ethanolamine-phosphate cytidylyltransferase (Pcyt2, Q922E4); Choline kinase alpha (Chka, O54804); Choline/ethanolaminephosphotransferase 1 (Cept1, Q8BGS7); Phosphatidylethanolamine N-methyltransferase (Pemt, Q61907); Phosphatidylserine decarboxylase proenzyme, mitochondrial (Pisd, Q8BSF4)

## Metabolites
Adenosine diphosphate; Adenosine triphosphate; CDP-Choline; CDP-Ethanolamine; Carbon dioxide; Choline; Cytidine monophosphate; Cytidine triphosphate; DG(24:0/24:1(15Z)/0:0); Ethanolamine; Hydrogen Ion; O-Phosphoethanolamine; PC(24:0/24:1(15Z)); PE(24:0/24:1(15Z)); PE-NMe(24:0/24:1(15Z)); PE-NMe2(24:0/24:1(15Z)); PS(24:0/24:1(15Z)); Phosphorylcholine; Pyrophosphate; S-Adenosylhomocysteine; S-Adenosylmethionine

## References
PMID 15489334, PMID 21183079, PMID 19468303, PMID 15161093, PMID 12693553